One subsystem of AGORA2 Streptococcus agalactiae FSL S3 034, a genome-scale metabolic model of Streptococcus agalactiae FSL S3 034, version 2.01: 134 reactions and 42 genes.

1. 14-methyl-hexa-decanoyl-ACP[acyl-carrier-protein] transferase, EC 2.3.1.180
   14-methyl-hexa-decanoyl-ACP + CoA <-> acyl carrier protein + fa12coa,Anteiso-C17:0 CoA Anteisoheptadecanoyl-CoA  (cytosol)
   Genes: SAG0019_RS0107535 or WP_001044784.1
   MetaNetX MNXR53361

2. 2-methylbutanoyl-CoA[acyl-carrier-protein] transferase, EC 2.3.1.180
   2-methylbutanoyl-CoA(4-) + acyl carrier protein <-> 2-methylbutanoyl-ACP,2-methylbutyryl-ACP + CoA  (cytosol)
   Genes: WP_001044784.1 or SAG0019_RS0107535
   MetaNetX MNXR53357

3. 12-methyl-tetra-decanoyl-ACP[acyl-carrier-protein] transferase, EC 2.3.1.180
   12-methyl-tetra-decanoyl-ACP + CoA <-> acyl carrier protein + fa4coa,Anteiso-C15:0 CoA Anteisopentadecanoyl-CoA  (cytosol)
   Genes: WP_001044784.1 or SAG0019_RS0107535
   MetaNetX MNXR53360

4. 2-methylpropionyl-CoA[acyl-carrier-protein] transferase, EC 2.3.1.180
   acyl carrier protein + isobutyryl-CoA(4-) <-> 2-methylpropionyl-ACP,isobutyryl-ACP + CoA  (cytosol)
   Genes: WP_001044784.1 or SAG0019_RS0107535
   MetaNetX MNXR53359

5. 14-methyl-pentadecanoyl-ACP[acyl-carrier-protein] transferase, EC 2.3.1.180
   14-methyl-pentadecanoyl-ACP + CoA <-> acyl carrier protein + fa6coa,Iso-C16:0 CoA Isohexadecanoyl-CoA  (cytosol)
   Genes: WP_001044784.1 or SAG0019_RS0107535
   MetaNetX MNXR53365

6. 15-methyl-hexa-decanoyl-ACP[acyl-carrier-protein] transferase, EC 2.3.1.180
   15-methyl-hexa-decanoyl-ACP + CoA <-> acyl carrier protein + fa11coa, Iso-C17:0 CoA Isoheptadecanoyl-CoA  (cytosol)
   Genes: SAG0019_RS0107535 or WP_001044784.1
   MetaNetX MNXR53363

7. 13-methyl-tetra-decanoyl-ACP[acyl-carrier-protein] transferase, EC 2.3.1.180
   13-methyl-tetra-decanoyl-ACP + CoA <-> acyl carrier protein + fa3coa,Iso-C15:0 CoA Isopentadecanoyl-CoA  (cytosol)
   Genes: SAG0019_RS0107535 or WP_001044784.1
   MetaNetX MNXR53362

8. 12-methyl-tridecanoyl-ACP[acyl-carrier-protein] transferase, EC 2.3.1.180
   12-methyl-tridecanoyl-ACP + CoA <-> acyl carrier protein + fa1coa,Iso-C14:0 CoA Isotetradecanoyl-CoA  (cytosol)
   Genes: SAG0019_RS0107535 or WP_001044784.1
   MetaNetX MNXR53364

9. 3-methylbutanoyl-CoA[acyl-carrier-protein] transferase, EC 2.3.1.180
   acyl carrier protein + Isovaleryl-CoA <-> 3-methylbutanoyl-ACP,isovaleryl-ACP + CoA  (cytosol)
   Genes: WP_001044784.1 or SAG0019_RS0107535
   MetaNetX MNXR53358

10. hexadecanoyl-ACP[acyl-carrier-protein] transferase, EC 2.3.1.180
   CoA + Palmitoyl-ACP (n-C16:0ACP) <-> acyl carrier protein + Palmitoyl-CoA (n-C16:0CoA)  (cytosol)
   Genes: WP_001044784.1 or SAG0019_RS0107535
   MetaNetX MNXR78083

11. stearyl-ACP[acyl-carrier-protein] transferase, EC 2.3.1.180
   CoA + Octadecanoyl-ACP (n-C18:0ACP) <-> acyl carrier protein + Stearoyl-CoA (n-C18:0CoA)  (cytosol)
   Genes: SAG0019_RS0107535 or WP_001044784.1
   MetaNetX MNXR53368

12. tetradecanoyl-ACP[acyl-carrier-protein] transferase, EC 2.3.1.180
   CoA + Myristoyl-ACP (n-C14:0ACP) <-> acyl carrier protein + Tetradecanoyl-CoA (n-C14:0CoA)  (cytosol)
   Genes: SAG0019_RS0107535 or WP_001044784.1
   MetaNetX MNXR53366

13. myristoyl-1-acylglycerol-3-phosphate O-acyltransferase, EC 2.3.1.51
   1-tetradecanoyl-sn-glycerol 3-phosphate + Tetradecanoyl-CoA (n-C14:0CoA) -> CoA + 1,2-ditetradecanoyl-sn-glycerol 3-phosphate  (cytosol)
   Genes: SAG0019_RS0106160
   MetaNetX MNXR94333

14. CDP-diacylglycerol synthetase (n-C14:0), EC 2.7.7.41
   CTP + H+ + 1,2-ditetradecanoyl-sn-glycerol 3-phosphate -> CDP-1,2-ditetradecanoylglycerol + Diphosphate  (cytosol)
   Genes: SAG0019_RS0105865 or QOR44_RS09075
   MetaNetX MNXR82152

15. Phosphatidylglycerol synthase (n-C14:0), EC 2.7.8.5
   CDP-1,2-ditetradecanoylglycerol + Glycerol 3-phosphate -> CMP + H+ + Phosphatidylglycerophosphate (ditetradecanoyl, n-C14:0)  (cytosol)
   Genes: WP_000239225.1 or SAG0019_RS0106550
   MetaNetX MNXR69693

16. phosphatidylglycerol phosphate phosphatase (n-C14:0), EC 3.1.3.27
   H2O + Phosphatidylglycerophosphate (ditetradecanoyl, n-C14:0) -> Phosphatidylglycerol (ditetradecanoyl, n-C14:0) + phosphate  (cytosol)
   Genes: SAG0019_RS0110140
   MetaNetX MNXR94243

17. myristoyl-cardiolipin synthase, EC 2.7.8.-
   2 Phosphatidylglycerol (ditetradecanoyl, n-C14:0) <-> cardiolipin (tetratetradecanoyl, n-C14:0) + Glycerol  (cytosol)
   Genes: SAG0019_RS0103470
   MetaNetX MNXR94338

18. palmitoyl-cardiolipin synthase, EC 2.7.8.-
   2 Phosphatidylglycerol (dihexadecanoyl, n-C16:0) <-> cardiolipin (tetrahexadecanoyl, n-C16:0) + Glycerol  (cytosol)
   Genes: SAG0019_RS0103470
   MetaNetX MNXR80553

19. stearoyl-cardiolipin synthase, EC 2.7.8.-
   2 Phosphatidylglycerol (dioctadecanoyl, n-C18:0) <-> cardiolipin (tetraoctadecanoyl, n-C18:0) + Glycerol  (cytosol)
   Genes: SAG0019_RS0103470
   MetaNetX MNXR80555

20. anteisopentadecanoyl-cardiolipin synthase, EC 2.7.8.-
   2 Phosphatidylglycerol (12-methyl-tetradecanoyl, anteiso-C15) <-> cardiolipin (12-methyl-tetradecanoyl, anteiso-C15) + Glycerol  (cytosol)
   Genes: SAG0019_RS0103470
   MetaNetX MNXR80560

21. anteisoheptadecanoyl-cardiolipin synthase, EC 2.7.8.-
   2 Phosphatidylglycerol (14-methyl-hexadecanoyl, anteiso-C17) <-> cardiolipin (14-methyl-hexadecanoyl, anteiso-C17) + Glycerol  (cytosol)
   Genes: SAG0019_RS0103470
   MetaNetX MNXR80557

22. isotetradecanoyl-cardiolipin synthase, EC 2.7.8.-
   2 Phosphatidylglycerol (12-methyltridecanoyl, iso-C14) <-> cardiolipin (12-methyl-tridecanoyl, iso-C14) + Glycerol  (cytosol)
   Genes: SAG0019_RS0103470
   MetaNetX MNXR80558

23. isopentadecanoyl-cardiolipin synthase, EC 2.7.8.-
   2 Phosphatidylglycerol (13-methyltetradecanoyl, iso-C15) <-> cardiolipin (13-methyl-tetradecanoyl, iso-C15) + Glycerol  (cytosol)
   Genes: SAG0019_RS0103470
   MetaNetX MNXR80559

24. isohexadecanoyl-cardiolipin synthase, EC 2.7.8.-
   2 Phosphatidylglycerol (14-methylpentadecanoyl, iso-C16) <-> cardiolipin (14-methyl-pentadecanoyl, iso-C16) + Glycerol  (cytosol)
   Genes: SAG0019_RS0103470
   MetaNetX MNXR80561

25. isoheptadecanoyl-cardiolipin synthase, EC 2.7.8.-
   2 Phosphatidylglycerol (15-methyl-hexadecanoyl, iso-C17) <-> cardiolipin (15-methyl-hexadecanoyl, iso-C17) + Glycerol  (cytosol)
   Genes: SAG0019_RS0103470
   MetaNetX MNXR80556

26. Glycerol dehydrogenase, EC 1.1.1.6
   Glycerol + NAD+ -> glycerone + H+ + NADH  (cytosol)
   Genes: (SAG0019_RS0104080 or QOR44_RS09470 or SAG0019_RS0102750 or QOR44_RS01865) or (QOR44_RS01865 or SAG0019_RS0102750 or SAG0019_RS0104080 or QOR44_RS09470)
   MetaNetX MNXR69172

27. Glycerol Kinase, EC 2.7.1.30
   ATP + Glycerol -> ADP + Glycerol 3-phosphate + H+  (cytosol)
   Genes: SAG0019_RS0100490 or glpK
   Rhea 21647; KEGG R00847; MetaNetX MNXR100348

28. glycerol-3-phosphate acyltransferase (C12:0), EC 2.3.1.15
   Dodecanoyl-ACP (n-C12:0ACP) + Glycerol 3-phosphate -> 1-acyl-sn-glycerol 3-phosphate(2-) + acyl carrier protein  (cytosol)
   Genes: WP_001021322.1 or (SAG0019_RS0106705 and SAG0019_RS0110365)
   MetaNetX MNXR55513

29. 1-tetradecanoyl-sn-glycerol 3-phosphate O-acyltransferase (n-C12:0), EC 2.3.1.51
   1-acyl-sn-glycerol 3-phosphate(2-) + Dodecanoyl-ACP (n-C12:0ACP) -> acyl carrier protein + 1,2-didodecanoyl-sn-glycerol 3-phosphate  (cytosol)
   Genes: SAG0019_RS0106160
   MetaNetX MNXR68311

30. CDP-diacylglycerol synthetase (n-C12:0), EC 2.7.7.41
   CTP + H+ + 1,2-didodecanoyl-sn-glycerol 3-phosphate -> CDP-1,2-didodecanoylglycerol + Diphosphate  (cytosol)
   Genes: QOR44_RS09075 or SAG0019_RS0105865
   MetaNetX MNXR68647

31. Phosphatidylglycerol synthase (n-C12:0), EC 2.7.8.5
   CDP-1,2-didodecanoylglycerol + Glycerol 3-phosphate -> CMP + H+ + Phosphatidylglycerophosphate (didodecanoyl, n-C12:0)  (cytosol)
   Genes: WP_000239225.1 or SAG0019_RS0106550
   MetaNetX MNXR69692

32. phosphatidylglycerol phosphate phosphatase (n-C14:0), EC 3.1.3.27
   H2O + Phosphatidylglycerophosphate (didodecanoyl, n-C12:0) -> Phosphatidylglycerol (didodecanoyl, n-C12:0) + phosphate  (cytosol)
   Genes: SAG0019_RS0110140
   MetaNetX MNXR69680

33. glycerol-3-phosphate acyltransferase (C14:0), EC 2.3.1.15
   Glycerol 3-phosphate + Myristoyl-ACP (n-C14:0ACP) -> 1-tetradecanoyl-sn-glycerol 3-phosphate + acyl carrier protein  (cytosol)
   Genes: WP_001021322.1 or (SAG0019_RS0106705 and SAG0019_RS0110365)
   MetaNetX MNXR69065

34. 1-tetradecanoyl-sn-glycerol 3-phosphate O-acyltransferase (n-C14:0), EC 2.3.1.51
   1-tetradecanoyl-sn-glycerol 3-phosphate + Myristoyl-ACP (n-C14:0ACP) -> acyl carrier protein + 1,2-ditetradecanoyl-sn-glycerol 3-phosphate  (cytosol)
   Genes: SAG0019_RS0106160
   MetaNetX MNXR81582

35. glycerol-3-phosphate acyltransferase (C14:1), EC 2.3.1.15
   Glycerol 3-phosphate + cis-tetradec-7-enoyl-[acyl-carrier protein] (n-C14:1) -> 1-tetradec-7-enoyl-sn-glycerol 3-phosphate + acyl carrier protein  (cytosol)
   Genes: WP_001021322.1 or (SAG0019_RS0110365 and SAG0019_RS0106705)
   MetaNetX MNXR69066

36. 1-tetradec-7-enoyl-sn-glycerol 3-phosphate O-acyltransferase (n-C14:1), EC 2.3.1.51
   1-tetradec-7-enoyl-sn-glycerol 3-phosphate + cis-tetradec-7-enoyl-[acyl-carrier protein] (n-C14:1) -> acyl carrier protein + 1,2-ditetradec-7-enoyl-sn-glycerol 3-phosphate  (cytosol)
   Genes: SAG0019_RS0106160
   MetaNetX MNXR68313

37. CDP-diacylglycerol synthetase (n-C14:1), EC 2.7.7.41
   CTP + H+ + 1,2-ditetradec-7-enoyl-sn-glycerol 3-phosphate -> CDP-1,2-ditetradec-7-enoylglycerol + Diphosphate  (cytosol)
   Genes: SAG0019_RS0105865 or QOR44_RS09075
   MetaNetX MNXR68649

38. Phosphatidylglycerol synthase (n-C14:1), EC 2.7.8.5
   CDP-1,2-ditetradec-7-enoylglycerol + Glycerol 3-phosphate -> CMP + H+ + Phosphatidylglycerophosphate (ditetradec-7-enoyl, n-C14:1)  (cytosol)
   Genes: SAG0019_RS0106550 or WP_000239225.1
   MetaNetX MNXR69694

39. phosphatidylglycerol phosphate phosphatase (n-C14:1), EC 3.1.3.27
   H2O + Phosphatidylglycerophosphate (ditetradec-7-enoyl, n-C14:1) -> Phosphatidylglycerol (ditetradec-7-enoyl, n-C14:1) + phosphate  (cytosol)
   Genes: SAG0019_RS0110140
   MetaNetX MNXR94244

40. glycerol-3-phosphate acyltransferase (C16:0), EC 2.3.1.15
   Glycerol 3-phosphate + Palmitoyl-ACP (n-C16:0ACP) -> 1-hexadecanoyl-sn-glycerol 3-phosphate + acyl carrier protein  (cytosol)
   Genes: WP_001021322.1 or (SAG0019_RS0110365 and SAG0019_RS0106705)
   MetaNetX MNXR69067

41. palmitoyl-1-acylglycerol-3-phosphate O-acyltransferase, EC 2.3.1.51
   1-hexadecanoyl-sn-glycerol 3-phosphate + Palmitoyl-CoA (n-C16:0CoA) -> CoA + 1,2-dihexadecanoyl-sn-glycerol 3-phosphate  (cytosol)
   Genes: SAG0019_RS0106160
   MetaNetX MNXR94332

42. CDP-diacylglycerol synthetase (n-C16:0), EC 2.7.7.41
   CTP + H+ + 1,2-dihexadecanoyl-sn-glycerol 3-phosphate -> CDP-1,2-dihexadecanoylglycerol + Diphosphate  (cytosol)
   Genes: SAG0019_RS0105865 or QOR44_RS09075
   MetaNetX MNXR82153

43. Phosphatidylglycerol synthase (n-C16:0), EC 2.7.8.5
   CDP-1,2-dihexadecanoylglycerol + Glycerol 3-phosphate -> CMP + H+ + Phosphatidylglycerophosphate (dihexadecanoyl, n-C16:0)  (cytosol)
   Genes: SAG0019_RS0106550 or WP_000239225.1
   MetaNetX MNXR69695

44. phosphatidylglycerol phosphate phosphatase (n-C16:0), EC 3.1.3.27
   H2O + Phosphatidylglycerophosphate (dihexadecanoyl, n-C16:0) -> Phosphatidylglycerol (dihexadecanoyl, n-C16:0) + phosphate  (cytosol)
   Genes: SAG0019_RS0110140
   MetaNetX MNXR69683

45. 1-hexadecanoyl-sn-glycerol 3-phosphate O-acyltransferase (n-C16:0), EC 2.3.1.51
   1-hexadecanoyl-sn-glycerol 3-phosphate + Palmitoyl-ACP (n-C16:0ACP) -> acyl carrier protein + 1,2-dihexadecanoyl-sn-glycerol 3-phosphate  (cytosol)
   Genes: SAG0019_RS0106160
   MetaNetX MNXR81583

46. glycerol-3-phosphate acyltransferase (C16:1), EC 2.3.1.15
   Glycerol 3-phosphate + cis-hexadec-9-enoyl-[acyl-carrier protein] (n-C16:1) -> 1-hexadec-9-enoyl-sn-glycerol 3-phosphate + acyl carrier protein  (cytosol)
   Genes: WP_001021322.1 or (SAG0019_RS0106705 and SAG0019_RS0110365)
   MetaNetX MNXR82925

47. 1-hexadec-7-enoyl-sn-glycerol 3-phosphate O-acyltransferase (n-C16:1), EC 2.3.1.51
   1-hexadec-9-enoyl-sn-glycerol 3-phosphate + cis-hexadec-9-enoyl-[acyl-carrier protein] (n-C16:1) -> acyl carrier protein + 1,2-dihexadec-9-enoyl-sn-glycerol 3-phosphate  (cytosol)
   Genes: SAG0019_RS0106160
   MetaNetX MNXR81585

48. CDP-diacylglycerol synthetase (n-C16:1), EC 2.7.7.41
   CTP + H+ + 1,2-dihexadec-9-enoyl-sn-glycerol 3-phosphate -> CDP-1,2-dihexadec-9-enoylglycerol + Diphosphate  (cytosol)
   Genes: QOR44_RS09075 or SAG0019_RS0105865
   MetaNetX MNXR68652

49. Phosphatidylglycerol synthase (n-C16:1), EC 2.7.8.5
   CDP-1,2-dihexadec-9-enoylglycerol + Glycerol 3-phosphate -> CMP + H+ + Phosphatidylglycerophosphate (dihexadec-9-enoyl, n-C16:1)  (cytosol)
   Genes: WP_000239225.1 or SAG0019_RS0106550
   MetaNetX MNXR69697

50. phosphatidylglycerol phosphate phosphatase (n-C16:1), EC 3.1.3.27
   H2O + Phosphatidylglycerophosphate (dihexadec-9-enoyl, n-C16:1) -> Phosphatidylglycerol (dihexadec-9-enoyl, n-C16:1) + phosphate  (cytosol)
   Genes: SAG0019_RS0110140
   MetaNetX MNXR69685

51. glycerol-3-phosphate acyltransferase (C18:0), EC 2.3.1.15
   Glycerol 3-phosphate + Octadecanoyl-ACP (n-C18:0ACP) -> 1-octadecanoyl-sn-glycerol 3-phosphate + acyl carrier protein  (cytosol)
   Genes: WP_001021322.1 or (SAG0019_RS0110365 and SAG0019_RS0106705)
   MetaNetX MNXR82926

52. stearoyl-1-acylglycerol-3-phosphate O-acyltransferase, EC 2.3.1.51
   1-octadecanoyl-sn-glycerol 3-phosphate + Stearoyl-CoA (n-C18:0CoA) -> CoA + 1,2-dioctadecanoyl-sn-glycerol 3-phosphate  (cytosol)
   Genes: SAG0019_RS0106160
   MetaNetX MNXR94334

53. CDP-diacylglycerol synthetase (n-C18:0), EC 2.7.7.41
   CTP + H+ + 1,2-dioctadecanoyl-sn-glycerol 3-phosphate -> CDP-1,2-dioctadecanoylglycerol + Diphosphate  (cytosol)
   Genes: SAG0019_RS0105865 or QOR44_RS09075
   MetaNetX MNXR82154

54. Phosphatidylglycerol synthase (n-C18:0), EC 2.7.8.5
   CDP-1,2-dioctadecanoylglycerol + Glycerol 3-phosphate -> CMP + H+ + Phosphatidylglycerophosphate (dioctadecanoyl, n-C18:0)  (cytosol)
   Genes: SAG0019_RS0106550 or WP_000239225.1
   MetaNetX MNXR69698

55. phosphatidylglycerol phosphate phosphatase (n-C18:0), EC 3.1.3.27
   H2O + Phosphatidylglycerophosphate (dioctadecanoyl, n-C18:0) -> Phosphatidylglycerol (dioctadecanoyl, n-C18:0) + phosphate  (cytosol)
   Genes: SAG0019_RS0110140
   MetaNetX MNXR69686

56. Phosphatidylserine syntase (n-C18:0), EC 2.7.8.8
   CDP-1,2-dioctadecanoylglycerol + L-serine -> CMP + H+ + phosphatidylserine (dioctadecanoyl, n-C18:0)  (cytosol)
   MetaNetX MNXR69817

57. Phosphatidylserine decarboxylase (n-C18:0), EC 4.1.1.65
   H+ + phosphatidylserine (dioctadecanoyl, n-C18:0) -> CO2 + phosphatidylethanolamine (dioctadecanoyl, n-C18:0)  (cytosol)
   MetaNetX MNXR69806

58. Phosphatidate phosphatase (n-C18:0), EC 3.1.3.4
   H2O + 1,2-dioctadecanoyl-sn-glycerol 3-phosphate -> 1,2-Diacyl-sn-glycerol (dioctadecanoyl, n-C18:0) + phosphate  (cytosol)
   MetaNetX MNXR94236

59. diacylglycerol kinase (n-C18:0), EC 2.7.1.107
   1,2-Diacyl-sn-glycerol (dioctadecanoyl, n-C18:0) + ATP -> ADP + H+ + 1,2-dioctadecanoyl-sn-glycerol 3-phosphate  (cytosol)
   Genes: WP_000833759.1 or WP_000744288.1 or SAG0019_RS0103785
   MetaNetX MNXR94183

60. 1-octadecanoyl-sn-glycerol 3-phosphate O-acyltransferase (n-C18:0), EC 2.3.1.51
   1-octadecanoyl-sn-glycerol 3-phosphate + Octadecanoyl-ACP (n-C18:0ACP) -> acyl carrier protein + 1,2-dioctadecanoyl-sn-glycerol 3-phosphate  (cytosol)
   Genes: SAG0019_RS0106160
   MetaNetX MNXR81586

61. glycerol-3-phosphate acyltransferase (C18:1), EC 2.3.1.15
   Glycerol 3-phosphate + cis-octadec-11-enoyl-[acyl-carrier protein] (n-C18:1) -> 1-octadec-11-enoyl-sn-glycerol 3-phosphate + acyl carrier protein  (cytosol)
   Genes: WP_001021322.1 or (SAG0019_RS0110365 and SAG0019_RS0106705)
   MetaNetX MNXR82928

62. 1-octadec-7-enoyl-sn-glycerol 3-phosphate O-acyltransferase (n-C18:1), EC 2.3.1.51
   1-octadec-11-enoyl-sn-glycerol 3-phosphate + cis-octadec-11-enoyl-[acyl-carrier protein] (n-C18:1) -> acyl carrier protein + 1,2-dioctadec-11-enoyl-sn-glycerol 3-phosphate  (cytosol)
   Genes: SAG0019_RS0106160
   MetaNetX MNXR81588

63. CDP-diacylglycerol synthetase (n-C18:1), EC 2.7.7.41
   CTP + H+ + 1,2-dioctadec-11-enoyl-sn-glycerol 3-phosphate -> CDP-1,2-dioctadec-11-enoylglycerol + Diphosphate  (cytosol)
   Genes: SAG0019_RS0105865 or QOR44_RS09075
   MetaNetX MNXR68654

64. Phosphatidylglycerol synthase (n-C18:1), EC 2.7.8.5
   CDP-1,2-dioctadec-11-enoylglycerol + Glycerol 3-phosphate -> CMP + H+ + Phosphatidylglycerophosphate (dioctadec-11-enoyl, n-C18:1)  (cytosol)
   Genes: SAG0019_RS0106550 or WP_000239225.1
   MetaNetX MNXR69699

65. phosphatidylglycerol phosphate phosphatase (n-C18:1), EC 3.1.3.27
   H2O + Phosphatidylglycerophosphate (dioctadec-11-enoyl, n-C18:1) -> Phosphatidylglycerol (dioctadec-11-enoyl, n-C18:1) + phosphate  (cytosol)
   Genes: SAG0019_RS0110140
   MetaNetX MNXR69687

66. anteisopentadecanoyl-glycerol-3-phosphate O-acyltransferase, EC 2.3.1.15
   fa4coa,Anteiso-C15:0 CoA Anteisopentadecanoyl-CoA + Glycerol 3-phosphate + H+ -> 1-anteisopentadecanoyl-sn-glycerol 3-phosphate (12-methyl-tetradecanoyl, anteiso-C15) + CoA  (cytosol)
   Genes: WP_001021322.1 or (SAG0019_RS0106705 and SAG0019_RS0110365)
   MetaNetX MNXR28666

67. anteisopentadecanoyl-1-acylglycerol-3-phosphate O-acyltransferase, EC 2.3.1.51
   1-anteisopentadecanoyl-sn-glycerol 3-phosphate (12-methyl-tetradecanoyl, anteiso-C15) + fa4coa,Anteiso-C15:0 CoA Anteisopentadecanoyl-CoA -> CoA + H+ + 1,2-dianteisopentadecanoyl-sn-glycerol 3-phosphate (12-methyl-tetradecanoyl, anteiso-C15)  (cytosol)
   Genes: SAG0019_RS0106160
   MetaNetX MNXR28675

68. anteisopentadecanoyl-phosphatidate cytidylyltransferase, EC 2.7.7.41
   CTP + H+ + 1,2-dianteisopentadecanoyl-sn-glycerol 3-phosphate (12-methyl-tetradecanoyl, anteiso-C15) -> CDP-1,2-dianteisopentadecanoylglycerol (12-methyl-tetradecanoyl, anteiso-C15) + Diphosphate  (cytosol)
   Genes: QOR44_RS09075 or SAG0019_RS0105865
   MetaNetX MNXR80505

69. anteisopentadecanoyl-CDPdiacylglycerolsn-glycerol-3-phosphate 3-phosphatidyltransferase, EC 2.7.8.5
   CDP-1,2-dianteisopentadecanoylglycerol (12-methyl-tetradecanoyl, anteiso-C15) + Glycerol 3-phosphate -> CMP + H+ + Phosphatidylglycerophosphate (12-methyl-tetradecanoyl, anteiso-C15)  (cytosol)
   Genes: SAG0019_RS0106550 or WP_000239225.1
   MetaNetX MNXR28720

70. anteisopentadecanoyl-Phosphatidylglycerophosphate phosphohydrolase, EC 3.1.3.27
   H2O + Phosphatidylglycerophosphate (12-methyl-tetradecanoyl, anteiso-C15) -> Phosphatidylglycerol (12-methyl-tetradecanoyl, anteiso-C15) + phosphate  (cytosol)
   Genes: SAG0019_RS0110140
   MetaNetX MNXR28726

71. anteisoheptadecanoyl-glycerol-3-phosphate O-acyltransferase, EC 2.3.1.15
   fa12coa,Anteiso-C17:0 CoA Anteisoheptadecanoyl-CoA + Glycerol 3-phosphate -> 1-anteisoheptadecanoyl-sn-glycerol 3-phosphate (14-methyl-hexadecanoyl, anteiso-C17) + CoA  (cytosol)
   Genes: WP_001021322.1 or (SAG0019_RS0110365 and SAG0019_RS0106705)
   MetaNetX MNXR28663

72. anteisoheptadecanoyl-1-acylglycerol-3-phosphate O-acyltransferase, EC 2.3.1.51
   1-anteisoheptadecanoyl-sn-glycerol 3-phosphate (14-methyl-hexadecanoyl, anteiso-C17) + fa12coa,Anteiso-C17:0 CoA Anteisoheptadecanoyl-CoA -> CoA + 1,2-dianteisoheptadecanoyl-sn-glycerol 3-phosphate (14-methyl-hexadecanoyl, anteiso-C17)  (cytosol)
   Genes: SAG0019_RS0106160
   MetaNetX MNXR28671

73. anteisoheptadecanoyl-phosphatidate cytidylyltransferase, EC 2.7.7.41
   CTP + H+ + 1,2-dianteisoheptadecanoyl-sn-glycerol 3-phosphate (14-methyl-hexadecanoyl, anteiso-C17) -> CDP-1,2-dianteisoheptadecanoylglycerol (14-methyl-hexadecanoyl, anteiso-C17) + Diphosphate  (cytosol)
   Genes: SAG0019_RS0105865 or QOR44_RS09075
   MetaNetX MNXR80502

74. anteisoheptadecanoyl-CDPdiacylglycerolsn-glycerol-3-phosphate 3-phosphatidyltransferase, EC 2.7.8.5
   CDP-1,2-dianteisoheptadecanoylglycerol (14-methyl-hexadecanoyl, anteiso-C17) + Glycerol 3-phosphate -> CMP + H+ + Phosphatidylglycerophosphate (14-methyl-hexadecanoyl, anteiso-C17)  (cytosol)
   Genes: SAG0019_RS0106550 or WP_000239225.1
   MetaNetX MNXR28717

75. anteisoheptadecanoyl-Phosphatidylglycerophosphate phosphohydrolase, EC 3.1.3.27
   H2O + Phosphatidylglycerophosphate (14-methyl-hexadecanoyl, anteiso-C17) -> Phosphatidylglycerol (14-methyl-hexadecanoyl, anteiso-C17) + phosphate  (cytosol)
   Genes: SAG0019_RS0110140
   MetaNetX MNXR28723

76. anteisoheptadecanoyl-CDPdiacylglycerol-serine O-phosphatidyltransferase, EC 2.7.8.8
   CDP-1,2-dianteisoheptadecanoylglycerol (14-methyl-hexadecanoyl, anteiso-C17) + L-serine -> CMP + H+ + Phosphatidylserine (14-methyl-hexadecanoyl, anteiso-C17)  (cytosol)
   MetaNetX MNXR28684

77. anteisoheptadecanoyl-phosphatidylserine decarboxylase, EC 4.1.1.65
   H+ + Phosphatidylserine (14-methyl-hexadecanoyl, anteiso-C17) -> CO2 + Phosphatidylethanolamine (14-methyl-hexadecanoyl, anteiso-C17)  (cytosol)
   MetaNetX MNXR28690

78. anteisoheptadecanoyl-phosphatidic acid phosphatase, EC 3.1.3.4
   H2O + 1,2-dianteisoheptadecanoyl-sn-glycerol 3-phosphate (14-methyl-hexadecanoyl, anteiso-C17) -> 1,2-Dianteisoheptadecanoyl-sn-glycerol + phosphate  (cytosol)
   MetaNetX MNXR28696

79. anteisoheptadecanoyl-UDP-glucosyltransferase (monoglucosyl)
   1,2-Dianteisoheptadecanoyl-sn-glycerol + UDPglucose <-> H+ + Monoglucosyl-1,2 dianteisoheptadecanoylglycerol + UDP  (cytosol)
   MetaNetX MNXR80529

80. anteisoheptadecanoyl-UDP-glucosyltransferase (diglucosyl)
   Monoglucosyl-1,2 dianteisoheptadecanoylglycerol + UDPglucose <-> Diglucosyl-1,2 dianteisoheptadecanoylglycerol + H+ + UDP  (cytosol)
   MetaNetX MNXR80520

81. anteisoheptadecanoyl-Diacylglycerol kinase, EC 2.7.1.107
   1,2-Dianteisoheptadecanoyl-sn-glycerol + ATP -> ADP + H+ + 1,2-dianteisoheptadecanoyl-sn-glycerol 3-phosphate (14-methyl-hexadecanoyl, anteiso-C17)  (cytosol)
   Genes: WP_000833759.1 or WP_000744288.1 or SAG0019_RS0103785
   MetaNetX MNXR28711

82. isotetradecanoyl-glycerol-3-phosphate O-acyltransferase, EC 2.3.1.15
   Glycerol 3-phosphate + H+ + fa1coa,Iso-C14:0 CoA Isotetradecanoyl-CoA -> 1-isotetradecanoyl-sn-glycerol 3-phosphate (12-methyl-tridecanoyl, iso-C14) + CoA  (cytosol)
   Genes: WP_001021322.1 or (SAG0019_RS0110365 and SAG0019_RS0106705)
   MetaNetX MNXR28664

83. isotetradecanoyl-1-acylglycerol-3-phosphate O-acyltransferase, EC 2.3.1.51
   1-isotetradecanoyl-sn-glycerol 3-phosphate (12-methyl-tridecanoyl, iso-C14) + fa1coa,Iso-C14:0 CoA Isotetradecanoyl-CoA -> CoA + H+ + 1,2-diisotetradecanoyl-sn-glycerol 3-phosphate (12-methyl-tridecanoyl, iso-C14)  (cytosol)
   Genes: SAG0019_RS0106160
   MetaNetX MNXR28673

84. isotetradecanoyl-phosphatidate cytidylyltransferase, EC 2.7.7.41
   CTP + H+ + 1,2-diisotetradecanoyl-sn-glycerol 3-phosphate (12-methyl-tridecanoyl, iso-C14) -> CDP-1,2-diisotetradecanoylglycerol (12-methyl-tridecanoyl, iso-C14) + Diphosphate  (cytosol)
   Genes: SAG0019_RS0105865 or QOR44_RS09075
   MetaNetX MNXR80503

85. isotetradecanoyl-CDPdiacylglycerolsn-glycerol-3-phosphate 3-phosphatidyltransferase, EC 2.7.8.5
   CDP-1,2-diisotetradecanoylglycerol (12-methyl-tridecanoyl, iso-C14) + Glycerol 3-phosphate -> CMP + H+ + Phosphatidylglycerophosphate (12-methyltridecanoyl, iso-C14)  (cytosol)
   Genes: SAG0019_RS0106550 or WP_000239225.1
   MetaNetX MNXR28718

86. isotetradecanoyl-Phosphatidylglycerophosphate phosphohydrolase, EC 3.1.3.27
   H2O + Phosphatidylglycerophosphate (12-methyltridecanoyl, iso-C14) -> Phosphatidylglycerol (12-methyltridecanoyl, iso-C14) + phosphate  (cytosol)
   Genes: SAG0019_RS0110140
   MetaNetX MNXR28724

87. isopentadecanoyl-glycerol-3-phosphate O-acyltransferase, EC 2.3.1.15
   Glycerol 3-phosphate + H+ + fa3coa,Iso-C15:0 CoA Isopentadecanoyl-CoA -> 1-isopentadecanoyl-sn-glycerol 3-phosphate (13-methyl-tetradecanoyl, iso-C15) + CoA  (cytosol)
   Genes: WP_001021322.1 or (SAG0019_RS0106705 and SAG0019_RS0110365)
   MetaNetX MNXR28665

88. isopentadecanoyl-1-acylglycerol-3-phosphate O-acyltransferase, EC 2.3.1.51
   1-isopentadecanoyl-sn-glycerol 3-phosphate (13-methyl-tetradecanoyl, iso-C15) + fa3coa,Iso-C15:0 CoA Isopentadecanoyl-CoA -> CoA + H+ + 1,2-diisopentadecanoyl-sn-glycerol 3-phosphate (13-methyl-tetradecanoyl, iso-C15)  (cytosol)
   Genes: SAG0019_RS0106160
   MetaNetX MNXR28674

89. isopentadecanoyl-phosphatidate cytidylyltransferase, EC 2.7.7.41
   CTP + H+ + 1,2-diisopentadecanoyl-sn-glycerol 3-phosphate (13-methyl-tetradecanoyl, iso-C15) -> CDP-1,2-diisopentadecanoylglycerol (13-methyl-tetradecanoyl, iso-C15) + Diphosphate  (cytosol)
   Genes: QOR44_RS09075 or SAG0019_RS0105865
   MetaNetX MNXR80504

90. isopentadecanoyl-CDPdiacylglycerolsn-glycerol-3-phosphate 3-phosphatidyltransferase, EC 2.7.8.5
   CDP-1,2-diisopentadecanoylglycerol (13-methyl-tetradecanoyl, iso-C15) + Glycerol 3-phosphate -> CMP + H+ + Phosphatidylglycerophosphate (13-methyltetradecanoyl, iso-C15)  (cytosol)
   Genes: SAG0019_RS0106550 or WP_000239225.1
   MetaNetX MNXR28719

91. isopentadecanoyl-Phosphatidylglycerophosphate phosphohydrolase, EC 3.1.3.27
   H2O + Phosphatidylglycerophosphate (13-methyltetradecanoyl, iso-C15) -> Phosphatidylglycerol (13-methyltetradecanoyl, iso-C15) + phosphate  (cytosol)
   Genes: SAG0019_RS0110140
   MetaNetX MNXR28725

92. isohexadecanoyl-glycerol-3-phosphate O-acyltransferase, EC 2.3.1.15
   Glycerol 3-phosphate + H+ + fa6coa,Iso-C16:0 CoA Isohexadecanoyl-CoA -> 1-isohexadecanoyl-sn-glycerol 3-phosphate (14-methyl-pentadecanoyl, iso-C16) + CoA  (cytosol)
   Genes: WP_001021322.1 or (SAG0019_RS0110365 and SAG0019_RS0106705)
   MetaNetX MNXR28667

93. isohexadecanoyl-1-acylglycerol-3-phosphate O-acyltransferase, EC 2.3.1.51
   1-isohexadecanoyl-sn-glycerol 3-phosphate (14-methyl-pentadecanoyl, iso-C16) + fa6coa,Iso-C16:0 CoA Isohexadecanoyl-CoA -> CoA + H+ + 1,2-diisohexadecanoyl-sn-glycerol 3-phosphate (14-methyl-pentadecanoyl, iso-C16)  (cytosol)
   Genes: SAG0019_RS0106160
   MetaNetX MNXR28676

94. isohexadecanoyl-phosphatidate cytidylyltransferase, EC 2.7.7.41
   CTP + H+ + 1,2-diisohexadecanoyl-sn-glycerol 3-phosphate (14-methyl-pentadecanoyl, iso-C16) -> CDP-1,2-diisohexadecanoylglycerol (14-methyl-pentadecanoyl, iso-C16) + Diphosphate  (cytosol)
   Genes: SAG0019_RS0105865 or QOR44_RS09075
   MetaNetX MNXR80506

95. isohexadecanoyl-CDPdiacylglycerolsn-glycerol-3-phosphate 3-phosphatidyltransferase, EC 2.7.8.5
   CDP-1,2-diisohexadecanoylglycerol (14-methyl-pentadecanoyl, iso-C16) + Glycerol 3-phosphate -> CMP + H+ + Phosphatidylglycerophosphate (14-methylpentadecanoyl, iso-C16)  (cytosol)
   Genes: SAG0019_RS0106550 or WP_000239225.1
   MetaNetX MNXR28721

96. isohexadecanoyl-Phosphatidylglycerophosphate phosphohydrolase, EC 3.1.3.27
   H2O + Phosphatidylglycerophosphate (14-methylpentadecanoyl, iso-C16) -> Phosphatidylglycerol (14-methylpentadecanoyl, iso-C16) + phosphate  (cytosol)
   Genes: SAG0019_RS0110140
   MetaNetX MNXR28727

97. isoheptadecanoyl-glycerol-3-phosphate O-acyltransferase, EC 2.3.1.15
   Glycerol 3-phosphate + fa11coa, Iso-C17:0 CoA Isoheptadecanoyl-CoA -> 1-isoheptadecanoyl-sn-glycerol 3-phosphate (15-methyl-hexadecanoyl, iso-C17) + CoA  (cytosol)
   Genes: WP_001021322.1 or (SAG0019_RS0110365 and SAG0019_RS0106705)
   MetaNetX MNXR28662

98. isoheptadecanoyl-1-acylglycerol-3-phosphate O-acyltransferase, EC 2.3.1.51
   1-isoheptadecanoyl-sn-glycerol 3-phosphate (15-methyl-hexadecanoyl, iso-C17) + fa11coa, Iso-C17:0 CoA Isoheptadecanoyl-CoA -> CoA + 1,2-diisoheptadecanoyl-sn-glycerol 3-phosphate (15-methyl-hexadecanoyl, iso-C17)  (cytosol)
   Genes: SAG0019_RS0106160
   MetaNetX MNXR28672

99. isoheptadecanoyl-phosphatidate cytidylyltransferase, EC 2.7.7.41
   CTP + H+ + 1,2-diisoheptadecanoyl-sn-glycerol 3-phosphate (15-methyl-hexadecanoyl, iso-C17) -> CDP-1,2-diisoheptadecanoylglycerol (15-methyl-hexadecanoyl, iso-C17) + Diphosphate  (cytosol)
   Genes: QOR44_RS09075 or SAG0019_RS0105865
   MetaNetX MNXR80501

100. isoheptadecanoyl-CDPdiacylglycerolsn-glycerol-3-phosphate 3-phosphatidyltransferase, EC 2.7.8.5
   CDP-1,2-diisoheptadecanoylglycerol (15-methyl-hexadecanoyl, iso-C17) + Glycerol 3-phosphate -> CMP + H+ + Phosphatidylglycerophosphate (15-methyl-hexadecanoyl, iso-C17)  (cytosol)
   Genes: SAG0019_RS0106550 or WP_000239225.1
   MetaNetX MNXR28716

101. isoheptadecanoyl-Phosphatidylglycerophosphate phosphohydrolase, EC 3.1.3.27
   H2O + Phosphatidylglycerophosphate (15-methyl-hexadecanoyl, iso-C17) -> Phosphatidylglycerol (15-methyl-hexadecanoyl, iso-C17) + phosphate  (cytosol)
   Genes: SAG0019_RS0110140
   MetaNetX MNXR28722

102. isoheptadecanoyl-CDPdiacylglycerol-serine O-phosphatidyltransferase, EC 2.7.8.8
   CDP-1,2-diisoheptadecanoylglycerol (15-methyl-hexadecanoyl, iso-C17) + L-serine -> CMP + H+ + Phosphatidylserine (15-methyl-hexadecanoyl, iso-C17)  (cytosol)
   MetaNetX MNXR28683

103. isoheptadecanoyl-phosphatidylserine decarboxylase, EC 4.1.1.65
   H+ + Phosphatidylserine (15-methyl-hexadecanoyl, iso-C17) -> CO2 + Phosphatidylethanolamine (15-methyl-hexadecanoyl, iso-C17)  (cytosol)
   MetaNetX MNXR28689

104. isoheptadecanoyl-phosphatidic acid phosphatase, EC 3.1.3.4
   H2O + 1,2-diisoheptadecanoyl-sn-glycerol 3-phosphate (15-methyl-hexadecanoyl, iso-C17) -> 1,2-Diisoheptadecanoyl-sn-glycerol + phosphate  (cytosol)
   MetaNetX MNXR28695

105. isoheptadecanoyl-Diacylglycerol kinase, EC 2.7.1.107
   1,2-Diisoheptadecanoyl-sn-glycerol + ATP -> ADP + H+ + 1,2-diisoheptadecanoyl-sn-glycerol 3-phosphate (15-methyl-hexadecanoyl, iso-C17)  (cytosol)
   Genes: WP_000744288.1 or SAG0019_RS0103785 or WP_000833759.1
   MetaNetX MNXR28710

106. glycerol-3-phosphate cytidylyltransferase, EC 2.7.7.39
   CTP + Glycerol 3-phosphate + H+ -> CDPglycerol + Diphosphate  (cytosol)
   MetaNetX MNXR99874

107. Glycerol-3-Phosphate Dehydrogenase (NAD), EC 1.1.1.94
   Glycerol 3-phosphate + NAD+ <-> Dihydroxyacetone phosphate + H+ + NADH  (cytosol)
   Genes: SAG0019_RS0104775 or SAG0019_RS0104775
   MetaNetX MNXR2438

108. Alkaline Phosphatase, EC 3.1.3.1
   Dihydroxyacetone phosphate + H2O -> glycerone + phosphate  (cytosol)
   Genes: WP_000721256.1
   MetaNetX MNXR662

109. glycerol-3-phosphate dehydrogenase (NADP), EC 1.1.1.94
   Glycerol 3-phosphate + NADP+ -> Dihydroxyacetone phosphate + H+ + NADPH  (cytosol)
   Genes: SAG0019_RS0104775 or SAG0019_RS0104775
   Rhea 11099; KEGG R00844; MetaNetX MNXR99877

110. glycerol-3-phosphate dehydrogenase (ubiquinone-8), EC 1.1.99.5
   Glycerol 3-phosphate + Ubiquinone-8 -> Dihydroxyacetone phosphate + Ubiquinol-8  (cytosol)
   Genes: WP_000166109.1
   MetaNetX MNXR69074

111. glycerol 3 phosphate dehydrogenase FAD, EC 1.1.5.3
   FAD + Glycerol 3-phosphate -> Dihydroxyacetone phosphate + FADH2  (cytosol)
   Genes: WP_000166109.1
   MetaNetX MNXR82937

112. glycerol 3 phosphate oxidase, EC 1.1.3.21
   Glycerol 3-phosphate + O2 -> Dihydroxyacetone phosphate + Hydrogen peroxide  (cytosol)
   Genes: WP_000396087.1 or SAG0019_RS0100485
   MetaNetX MNXR14674

113. apolipoprotein N acyl transferase, EC 2.3.1.-
   Acetyl-CoA + H2O + 2,3,4,5-Tetrahydrodipicolinate <-> N Acetyl L 2 amino 6 oxopimelate + CoA  (cytosol)
   Genes: 1154779.3.2099.peg
   MetaNetX MNXR7835

114. CTP:D-fructose-6-phosphate 1-phosphotransferase
   CTP + D-Fructose 6-phosphate <-> CDP + D-Fructose 1,6-bisphosphate + H+  (cytosol)
   Genes: SAG0019_RS0107655

115. diacylglycerol kinase (n-C12:0), EC 2.7.1.107
   1,2-Diacyl-sn-glycerol (didodecanoyl, n-C12:0) + ATP -> ADP + H+ + 1,2-didodecanoyl-sn-glycerol 3-phosphate  (cytosol)
   Genes: WP_000744288.1 or SAG0019_RS0103785 or WP_000833759.1
   MetaNetX MNXR94179

116. diacylglycerol kinase (n-C14:0), EC 2.7.1.107
   1,2-Diacyl-sn-glycerol (ditetradecanoyl, n-C14:0) + ATP -> ADP + H+ + 1,2-ditetradecanoyl-sn-glycerol 3-phosphate  (cytosol)
   Genes: WP_000744288.1 or SAG0019_RS0103785 or WP_000833759.1
   MetaNetX MNXR94180

117. diacylglycerol kinase (n-C14:1), EC 2.7.1.107
   1,2-Diacyl-sn-glycerol (ditetradec-7-enoyl, n-C14:1) + ATP -> ADP + H+ + 1,2-ditetradec-7-enoyl-sn-glycerol 3-phosphate  (cytosol)
   Genes: WP_000833759.1 or SAG0019_RS0103785 or WP_000744288.1
   MetaNetX MNXR94181

118. diacylglycerol kinase (n-C16:0), EC 2.7.1.107
   1,2-Diacyl-sn-glycerol (dihexadecanoyl, n-C16:0) + ATP -> ADP + H+ + 1,2-dihexadecanoyl-sn-glycerol 3-phosphate  (cytosol)
   Genes: WP_000833759.1 or SAG0019_RS0103785 or WP_000744288.1
   MetaNetX MNXR82117

119. diacylglycerol kinase (n-C16:1), EC 2.7.1.107
   1,2-Diacyl-sn-glycerol (dihexadec-9-enoyl, n-C16:1) + ATP -> ADP + H+ + 1,2-dihexadec-9-enoyl-sn-glycerol 3-phosphate  (cytosol)
   Genes: SAG0019_RS0103785 or WP_000744288.1 or WP_000833759.1
   MetaNetX MNXR94182

120. diacylglycerol kinase (n-C18:1), EC 2.7.1.107
   1,2-Diacyl-sn-glycerol (dioctadec-11-enoyl, n-C18:1) + ATP -> ADP + H+ + 1,2-dioctadec-11-enoyl-sn-glycerol 3-phosphate  (cytosol)
   Genes: SAG0019_RS0103785 or WP_000744288.1 or WP_000833759.1
   MetaNetX MNXR94184

121. Ethanolamine-Phosphate Cytidylyltransferase, EC 2.7.7.14
   (2-Aminoethyl)phosphonate + CTP + H+ -> CMP-2-aminoethylphosphonate + Diphosphate  (cytosol)
   Genes: SAG0019_RS0109495

122. Glycerophosphodiester Phosphodiesterase (Glycerophosphocholine), EC 3.1.4.2, 3.1.4.46
   sn-Glycero-3-phosphocholine + H2O -> Choline + Glycerol 3-phosphate + H+  (cytosol)
   Genes: SAG0019_RS0102870 or WP_000942622.1
   Rhea 16064; KEGG R01030; MetaNetX MNXR100410

123. Choline dehydrogenase (NADP)
   Choline + NADP+ <-> betaine aldehyde + H+ + NADPH  (cytosol)
   Genes: SAG0019_RS0105030 or SAG0019_RS0105025 or WP_001200715.1

124. Choline Kinase, EC 2.7.1.32
   ATP + Choline -> ADP + choline phosphate(1-) + H+  (cytosol)
   Genes: WP_000659719.1 or SAG0019_RS0103560
   Rhea 12840; KEGG R01021; MetaNetX MNXR96702

125. Glycerophosphodiester phosphodiesterase (Glycerophosphoethanolamine), EC 3.1.4.46
   sn-Glycero-3-phosphoethanolamine + H2O -> Ethanolamine + Glycerol 3-phosphate + H+  (cytosol)
   Genes: SAG0019_RS0102870 or WP_000942622.1
   MetaNetX MNXR2803

126. Glycerophosphodiester phosphodiesterase (Glycerophosphoglycerol), EC 3.1.4.46
   Glycerophosphoglycerol + H2O -> Glycerol 3-phosphate + Glycerol + H+  (cytosol)
   Genes: SAG0019_RS0102870 or WP_000942622.1
   MetaNetX MNXR69183

127. anteisopentadecanoyl-Diacylglycerol kinase, EC 2.7.1.107
   1,2-Dianteisopentadecanoyl-sn-glycerol + ATP -> ADP + H+ + 1,2-dianteisopentadecanoyl-sn-glycerol 3-phosphate (12-methyl-tetradecanoyl, anteiso-C15)  (cytosol)
   Genes: WP_000833759.1 or SAG0019_RS0103785 or WP_000744288.1
   MetaNetX MNXR28714

128. isohexadecanoyl-Diacylglycerol kinase, EC 2.7.1.107
   1,2-Diisohexadecanoyl-sn-glycerol + ATP -> ADP + H+ + 1,2-diisohexadecanoyl-sn-glycerol 3-phosphate (14-methyl-pentadecanoyl, iso-C16)  (cytosol)
   Genes: SAG0019_RS0103785 or WP_000744288.1 or WP_000833759.1
   MetaNetX MNXR28715

129. isopentadecanoyl-Diacylglycerol kinase, EC 2.7.1.107
   1,2-Diisopentadecanoyl-sn-glycerol + ATP -> ADP + H+ + 1,2-diisopentadecanoyl-sn-glycerol 3-phosphate (13-methyl-tetradecanoyl, iso-C15)  (cytosol)
   Genes: SAG0019_RS0103785 or WP_000744288.1 or WP_000833759.1
   MetaNetX MNXR28713

130. isotetradecanoyl-Diacylglycerol kinase, EC 2.7.1.107
   1,2-Diisotetradecanoyl-sn-glycerol + ATP -> ADP + H+ + 1,2-diisotetradecanoyl-sn-glycerol 3-phosphate (12-methyl-tridecanoyl, iso-C14)  (cytosol)
   Genes: WP_000833759.1 or SAG0019_RS0103785 or WP_000744288.1
   MetaNetX MNXR28712

131. Lysolecithin 2,3-acylmutase
   2-Acyl-Sn-Glycero-3-Phosphocholine <-> lysophosphatidylcholine  (cytosol)
   Genes: glmM or SAG0019_RS0107135

132. CTP:N-methylethanolamine-phosphate cytidylyltransferase
   N-methylethanolaminium phosphate(1-) + CTP + H+ <-> CDP-N-methylethanolamine + Diphosphate  (cytosol)
   Genes: WP_001865311.1 or SAG0019_RS0107895

133. Phosphoethanolamine Cytidyltransferase, EC 2.7.7.14
   CTP + O-phosphonatoethanaminium(1-) + H+ -> CDP-ethanolamine(1-) + Diphosphate  (cytosol)
   Genes: SAG0019_RS0109495
   Rhea 24595; KEGG R02038; MetaNetX MNXR102498

134. Alkyl Acylglycerol Phosphoethanolamine Transferase
   1-alkyl 2-acylglycerol + CDP-ethanolamine(1-) + H+ -> 1-alkyl 2-acylglycerol 3-phosphoethanolamine + CMP + H2O  (cytosol)
   Genes: SAG0019_RS0100415 or WP_017767279.1

Genes: WP_001044784.1, SAG0019_RS0107535, SAG0019_RS0106160, SAG0019_RS0100415, WP_017767279.1, WP_000721256.1, 1154779.3.2099.peg, SAG0019_RS0105030, SAG0019_RS0105025, WP_001200715.1, WP_000659719.1, SAG0019_RS0103560, SAG0019_RS0103470, SAG0019_RS0107655, WP_000744288.1, SAG0019_RS0103785, WP_000833759.1, QOR44_RS09075, SAG0019_RS0105865, SAG0019_RS0109495, WP_001021322.1, SAG0019_RS0106705, SAG0019_RS0110365, SAG0019_RS0104775, WP_000166109.1, WP_000396087.1, SAG0019_RS0100485, SAG0019_RS0104080, QOR44_RS09470, SAG0019_RS0102750, QOR44_RS01865, SAG0019_RS0100490, glpK, SAG0019_RS0102870, WP_000942622.1, glmM, SAG0019_RS0107135, WP_001865311.1, SAG0019_RS0107895, SAG0019_RS0110140, WP_000239225.1, SAG0019_RS0106550

Subsystem: Glycerophospholipid metabolism